biotin biosynthesis from 8-amino-7-oxononanoate I in Stanieria cyanosphaera
Subsystem of Stanieria-Cyanosphaera (paromita98/RECONSTRUCTION-OF-GENOME-SCALE-METABOLIC-MODEL), a genome-scale metabolic model of Stanieria cyanosphaera. It holds 3 reactions and 1 gene.

1. S-Adenosyl-L-methionine:8-amino-7-oxononanoate aminotransferase (rxn02312_c0), EC 2.6.1.62
   S-Adenosyl-L-methionine + 8-Amino-7-oxononanoate <-> 7-8-Diaminononanoate + S-Adenosyl-4-methylthio-2-oxobutanoate  (cytosol)

2. 7,8-Diaminononanoate:carbon-dioxide cyclo-ligase (rxn02277_c0), EC 6.3.3.3
   CO2 + ATP + 7-8-Diaminononanoate -> Phosphate + 3 H+ + ADP + Dethiobiotin  (cytosol)

3. Dethiobiotin:sulfur sulfurtransferase (rxn05927_c0), EC 2.8.1.6
   2 S-Adenosyl-L-methionine + S + Dethiobiotin + 2 Reducedferredoxin -> 2 L-Methionine + 2 Oxidizedferredoxin + 2 5'-Deoxyadenosine + BIOT  (cytosol)
   Genes: NC_019748_1_790089_789136